Streptococcus_pyogenes_M1_GAS_SEED_model (yw595/SEED): Amino sugar and nucleotide sugar metabolism
Organism: Streptococcus pyogenes M1 GAS
4 reactions and 4 genes.
The model file names no subsystems; reactions are grouped by the subsystem or pathway that their identifiers have in BiGG, VMH, KEGG or MetaCyc, so a group may be only a fragment of its pathway.

1. Phosphoenolpyruvate:UDP-N-acetyl-D-glucosamine (rxn00461), EC 2.5.1.7
   UDP-N-acetylglucosamine + Phosphoenolpyruvate ⇌ Phosphate + H+ + UDP-N-acetylglucosamine enolpyruvate  (cytosol)
   Genes: (peg.1042) or (peg.562)

2. UDP-N-acetylmuramate:NADP+ oxidoreductase (rxn02285), EC 1.1.1.158, 1.3.1.98
   NADPH + H+ + UDP-N-acetylglucosamine enolpyruvate → NADP + UDP-MurNAc  (cytosol)
   Genes: peg.835

3. UDP-N-acetyl-D-glucosamine 4-epimerase (rxn00295), EC 5.1.3.7
   UDP-N-acetylglucosamine ⇌ UDP-N-acetyl-D-galactosamine  (cytosol)
   Genes: GAPFILLING

4. UDP-N-acetyl-D-glucosamine 2-epimerase (rxn00297), EC 5.1.3.14
   UDP-N-acetylglucosamine ⇌ UDP-N-acetyl-D-mannosamine  (cytosol)
   Genes: GAPFILLING